# Bacterial secretion system - Paenibacillus sp. SN-8-1
KEGG pathway pasn03070
Organism: Paenibacillus sp. SN-8-1 (Prokaryotes > Bacteria > Bacilli > Caryophanales)
The steps and any description are KEGG's general ones. This genome's genes are matched to them by orthology.
Only part of this genome's gene assignments is listed here.
Class: Environmental Information Processing > Membrane transport

[Genes]
- secG (ACRRNK_01255): preprotein translocase subunit SecG [K03075]
